Path2Models BMID000000141836: Sphingolipid metabolism
Organism: Bacillus subtilis (strain 168)
3 reactions and 2 genes.
The model assigns no subsystems; reactions are grouped by the KEGG pathway of their KEGG reaction, so a group may be only a fragment of its pathway. Arrows are two-way because the pipeline did not curate directions.

- H2O + lactosyl-N-acylsphingosine <=> D-galactosyl-N-acylsphingosine + D-galactopyranose in the intracellular. Digalactosylceramide galactohydrolase (EC 3.2.1.22), encoded by melA.
- H2O + lactosyl-N-acylsphingosine <=> beta-D-glucosyl-(1<->1)-ceramide + D-galactopyranose in the intracellular. R06099 (EC 3.2.1.23), encoded by rhgZ.
- H(+) + UDP + lactosyl-N-acylsphingosine <=> beta-D-glucosyl-(1<->1)-ceramide + UDP-alpha-D-galactose in the intracellular. UDP-galactose:beta-D-glucosyl-(1<->1)-ceramide beta-1,4-galactosyltransferase (EC 2.4.1.274, 2.4.1.275), encoded by rhgZ.